One subsystem of 585528.15 (emmamglass/bacterialvaginosis_interactions), a genome-scale metabolic model of Gardnerella vaginalis ATCC 14018 = JCM 11026: 7 reactions and 7 genes.
The model file names no subsystems; reactions are grouped by the subsystem or pathway that their identifiers have in BiGG, VMH, KEGG or MetaCyc, so a group may be only a fragment of its pathway.
Gene identifiers with a prefix, such as gvg:HMPREF0421_20056, appear to be sequence matches in KEGG and can belong to other species.

- D-fructose-1-phosphate <=> D-Glyceraldehyde + Glycerone-phosphate in the cytosol. D-Fructose 1-phosphate D-glyceraldehyde-3-phosphate-lyase (EC 4.1.2.13), encoded by gvg:HMPREF0421_20056.
- L-Fuculose1-phosphate <=> L-Lactaldehyde + Glycerone-phosphate in the cytosol. L-Fuculose-1-Phosphate Lactaldehyde-Lyase (EC 4.1.2.17), encoded by rpne:NCTC8284_00979.
- L-Fuconate => 2-Dehydro-3-deoxy-L-fuconate + H2O in the cytosol. L-Fuconate hydro-lyase (EC 4.2.1.68), encoded by gvg:HMPREF0421_20695.
- ATP + D-Fructose <=> ADP + H+ + 6-O-phosphonato-beta-D-fructofuranose in the cytosol. ATP:D-fructose 6-phosphotransferase (EC 2.7.1.1, 2.7.1.4), encoded by gvh:HMPREF9231_0350.
- D-Mannose1-phosphate + GTP => GDP-mannose + PPi in the cytosol. Mannose-1-Phosphate Guanylyltransferase (EC 2.7.7.13), encoded by ful:C4N20_04100.
- D-Mannose1-phosphate <=> D-mannose-6-phosphate in the cytosol. D-Mannose 6-phosphate 1,6-phosphomutase (EC 5.4.2.8), encoded by hea:HL652_03140.
- L-Fucose + NAD <=> L-Fucono-1,5-lactone + NADH + H+ in the cytosol. L-fucose:NAD+ 1-oxidoreductase (EC 1.1.1.122), encoded by gvg:HMPREF0421_20694.

Genes: gvg:HMPREF0421_20056, rpne:NCTC8284_00979, gvg:HMPREF0421_20695, gvh:HMPREF9231_0350, ful:C4N20_04100, hea:HL652_03140, gvg:HMPREF0421_20694

Subsystem: Fructose and mannose metabolism